One subsystem of MAGs_co_8030 (ParkinsonLab/ChickenGIT_modeling), a genome-scale metabolic model of an organism or community that the file does not name: 6 reactions and 1 gene.

- Fumarate + Menaquinol 8 => Succinate + Menaquinone 8 in the cytosol. fumarate reductase (EC 1.3.5.1), no gene assigned.
- Succinate + Ubiquinone-8 => Fumarate + Ubiquinol-8 in the cytosol. fumarate reductase complex (i.e. FRD, involved in anaerobic respiration, repressed in aerobic respiration) (EC 1.3.5.1), encoded by MAGs_co_8030_fna2_61499_63103.
- Fumarate + 2-Demethylmenaquinol 8 => Succinate + 2-Demethylmenaquinone 8 in the cytosol. fumarate reductase (EC 1.3.5.1), no gene assigned.
- Succinate + Ubiquinone-6 => Fumarate + Ubiquinol-6 in the cytosol. Succinic dehydrogenase (EC 1.3.5.1), encoded by MAGs_co_8030_fna2_61499_63103.
- Fumarate [cytosol] + mql7 [extracellular space] <=> Succinate [cytosol] + Menaquinone 7 [extracellular space]. succinate dehydrogenase (menaquinol 7:0 proton) (EC 1.3.5.1), no gene assigned.
- Fumarate [cytosol] + methymenaquinol 7 [extracellular space] => Succinate [cytosol] + methylmenaquinone 7 [extracellular space]. succinate dehydrogenase (methylmenaquinol 7: 0proton) (EC 1.3.5.1), no gene assigned.

Subsystem: succinate to cytochrome c oxidase via plastocyanin